agita_genomic (mishakula-group/Dechloromonas_agitata_GSM): glycogen biosynthesis III (from alpha-maltose 1-phosphate)
Organism: an organism or community that the file does not name
7 reactions and 2 genes.

reaction | equation | compartment | EC | gene rule | PMID
alpha-D-Glucose 1-phosphate 1,6-phosphomutase | Glucose-1-phosphate-c0 <-> D-glucose-6-phosphate-c0 | cytosol | 5.4.2.2, 2.7.5.1 | NZ_KI912532_1_3613398_3614762 | -
D-Ribose 1,5-phosphomutase | Ribose 1-phosphate-c0 <-> ribose-5-phosphate | cytosol | 5.4.2.2, 2.7.5.1 | NZ_KI912532_1_3613398_3614762 | -
alpha-D-Hexose 1-phosphate 1,6-phosphomutase | alpha-D-Hexose 1-phosphate <-> alpha-D-Hexose 6-phosphate | cytosol | 5.4.2.2, 2.7.5.1 | NZ_KI912532_1_3613398_3614762 | -
1,4-alpha-glucan branching enzyme (glycogen -> bglycogen) | branching glycogen-c0 -> Glycogen-c0 | cytosol | 2.4.1.18 | NZ_KI912532_1_1513620_1515455 | -
1,4-alpha-glucan branching enzyme | Amylose <-> Glycogen-c0 | cytosol | 2.4.1.18 | NZ_KI912532_1_1513620_1515455 | -
alpha-D-glucose 1,6-phosphomutase | Glucose-1-phosphate-c0 <-> beta-D-Glucose 6-phosphate-c0 | cytosol | 5.4.2.2, 2.7.5.1 | NZ_KI912532_1_3613398_3614762 | -
D-Ribose 1,5-phosphomutase | Ribose 1-phosphate-c0 <-> alpha-D-Ribose 5-phosphate-c0 | cytosol | 5.4.2.2, 2.7.5.1 | NZ_KI912532_1_3613398_3614762 | -

Genes: NZ_KI912532_1_3613398_3614762, NZ_KI912532_1_1513620_1515455